One subsystem of ecModel_batch (SysBioChalmers/EnzymeConstrained_humanModels), a genome-scale metabolic model of Homo sapiens: 301 reactions and 55 genes (part 1 of 2).

1. (arm)
   ATP + dUDP → pmet_HMR_4675  (mitochondria)
   Genes: NME1-NME2 or NME3 or NME4 or NME7 or NME6 or NME1 or NME2

2. (No1)
   1.0522e-06 prot_Q13232 [extracellular] + pmet_HMR_4675 [mitochondria] → ADP [mitochondria] + dUTP [mitochondria]
   Genes: NME3

3. Ribonucleoside-Diphosphate Reductase (reversible), EC 1.17.4.1
   dUTP + H2O + mitooxidized thioredoxin → thioredoxin + UTP  (mitochondria)

4. Ribonucleoside-Diphosphate Reductase, EC 1.17.4.1
   thioredoxin + UTP → dUTP + H2O + mitooxidized thioredoxin  (mitochondria)

5. (arm)
   dUTP + H2O → pmet_HMR_4643  (mitochondria)
   Genes: ITPA or DUT

6. (No1)
   4.2735e-07 prot_Q9BY32 [extracellular] + pmet_HMR_4643 [mitochondria] → dUMP [mitochondria] + H+ [mitochondria] + PPi [mitochondria]
   Genes: ITPA

7. (No2)
   pmet_HMR_4643 [mitochondria] + 3.0292e-05 prot_P33316 [extracellular] → dUMP [mitochondria] + H+ [mitochondria] + PPi [mitochondria]
   Genes: DUT

8. (arm)
   dUTP + H2O + oxidized thioredoxin → pmet_HMR_6621  (mitochondria)
   Genes: (TXN2 or TXN) and RRM2B and RRM1 and RRM2

9. (No1)
   0.00095785 prot_Q99757 [extracellular] + pmet_HMR_6621 [mitochondria] → thioredoxin [mitochondria] + UTP [mitochondria]
   Genes: TXN2

10. (reversible) (arm)
   thioredoxin + UTP → pmet_HMR_6621_REV  (mitochondria)
   Genes: (TXN2 or TXN) and RRM2B and RRM1 and RRM2

11. (reversible) (No1)
   0.00095785 prot_Q99757 [extracellular] + pmet_HMR_6621_REV [mitochondria] → dUTP [mitochondria] + H2O [mitochondria] + oxidized thioredoxin [mitochondria]
   Genes: TXN2

12. (reversible) (No2)
   0.00095785 prot_P10599 [extracellular] + 0.00095785 prot_P23921 [extracellular] + 0.00095785 prot_P31350 [extracellular] + 0.00095785 prot_Q7LG56 [extracellular] + pmet_HMR_6621_REV [mitochondria] → dUTP [mitochondria] + H2O [mitochondria] + oxidized thioredoxin [mitochondria]
   Genes: TXN and RRM2B and RRM1 and RRM2

13. (No2)
   0.00095785 prot_P10599 [extracellular] + 0.00095785 prot_P23921 [extracellular] + 0.00095785 prot_P31350 [extracellular] + 0.00095785 prot_Q7LG56 [extracellular] + pmet_HMR_6621 [mitochondria] → thioredoxin [mitochondria] + UTP [mitochondria]
   Genes: TXN and RRM2B and RRM1 and RRM2

14. (No2)
   1.0522e-06 prot_O00746 [extracellular] + pmet_HMR_4675 [mitochondria] → ADP [mitochondria] + dUTP [mitochondria]
   Genes: NME4

15. (No3)
   1.0522e-06 prot_Q9Y5B8 [extracellular] + pmet_HMR_4675 [mitochondria] → ADP [mitochondria] + dUTP [mitochondria]
   Genes: NME7

16. (No4)
   1.0522e-06 prot_O75414 [extracellular] + pmet_HMR_4675 [mitochondria] → ADP [mitochondria] + dUTP [mitochondria]
   Genes: NME6

17. (No5)
   1.0522e-06 prot_P15531 [extracellular] + pmet_HMR_4675 [mitochondria] → ADP [mitochondria] + dUTP [mitochondria]
   Genes: NME1

18. (No6)
   1.0522e-06 prot_P22392 [extracellular] + pmet_HMR_4675 [mitochondria] → ADP [mitochondria] + dUTP [mitochondria]
   Genes: NME2

19. (arm)
   H+ + NADPH + oxidized thioredoxin → pmet_HMR_3931  (cytosol)
   Genes: TXNRD2 or TXNRD3 or TXNRD1

20. (No1)
   pmet_HMR_3931 [cytosol] + 8.3417e-06 prot_Q9NNW7 [extracellular] → NADP+ [cytosol] + thioredoxin [cytosol]
   Genes: TXNRD2

21. (No2)
   pmet_HMR_3931 [cytosol] + 8.3417e-06 prot_Q86VQ6 [extracellular] → NADP+ [cytosol] + thioredoxin [cytosol]
   Genes: TXNRD3

22. (No3)
   pmet_HMR_3931 [cytosol] + 8.3417e-06 prot_Q16881 [extracellular] → NADP+ [cytosol] + thioredoxin [cytosol]
   Genes: TXNRD1

23. (No1)
   ADP [cytosol] + UDP [cytosol] + 1.4775e-06 prot_P30085 [extracellular] → ATP [cytosol] + UMP [cytosol]
   Genes: CMPK1

24. (arm)
   H2O + UMP → pmet_HMR_3970  (cytosol)
   Genes: NT5C2 or NT5C3A or NT5C or NT5C3B or NT5M

25. (No1)
   9.6117e-07 prot_P49902 [extracellular] + pmet_HMR_3970 [cytosol] → Pi [cytosol] + uridine [cytosol]
   Genes: NT5C2

26. (arm)
   ITP + uridine → pmet_HMR_3969  (cytosol)
   Genes: UCK1 or UCK2

27. (No1)
   8.6806e-05 prot_Q9HA47 [extracellular] + pmet_HMR_3969 [cytosol] → H+ [cytosol] + IDP [cytosol] + UMP [cytosol]
   Genes: UCK1

28. (reversible) (No1)
   ATP [cytosol] + UMP [cytosol] + 1.4775e-06 prot_P30085 [extracellular] → ADP [cytosol] + UDP [cytosol]
   Genes: CMPK1

29. (No2)
   8.6806e-05 prot_Q9BZX2 [extracellular] + pmet_HMR_3969 [cytosol] → H+ [cytosol] + IDP [cytosol] + UMP [cytosol]
   Genes: UCK2

30. (No1)
   Pi [cytosol] + uridine [cytosol] + 7.7375e-06 prot_Q16831 [extracellular] → ribose-1-phosphate [cytosol] + uracil [cytosol]
   Genes: UPP1

31. (reversible) (No1)
   ribose-1-phosphate [cytosol] + uracil [cytosol] + 6.5591e-05 prot_Q16831 [extracellular] → Pi [cytosol] + uridine [cytosol]
   Genes: UPP1

32. (arm)
   ATP + uridine → pmet_HMR_5299  (cytosol)
   Genes: UCK1 or UCK2 or UCKL1

33. (No1)
   8.6806e-05 prot_Q9HA47 [extracellular] + pmet_HMR_5299 [cytosol] → ADP [cytosol] + H+ [cytosol] + UMP [cytosol]
   Genes: UCK1

34. (No2)
   8.6806e-05 prot_Q9BZX2 [extracellular] + pmet_HMR_5299 [cytosol] → ADP [cytosol] + H+ [cytosol] + UMP [cytosol]
   Genes: UCK2

35. (No3)
   8.6806e-05 prot_Q9NWZ5 [extracellular] + pmet_HMR_5299 [cytosol] → ADP [cytosol] + H+ [cytosol] + UMP [cytosol]
   Genes: UCKL1

36. (arm)
   dUTP + uridine → pmet_HMR_5352  (cytosol)
   Genes: UCK1 or UCK2 or UCKL1

37. (No1)
   8.6806e-05 prot_Q9HA47 [extracellular] + pmet_HMR_5352 [cytosol] → dUDP [cytosol] + H+ [cytosol] + UMP [cytosol]
   Genes: UCK1

38. (reversible) (arm)
   ATP + dUDP → pmet_HMR_4673_REV  (cytosol)
   Genes: NME1-NME2 or NME3 or NME4 or NME7 or NME6 or NME1 or NME2

39. (reversible) (No1)
   1.0522e-06 prot_Q13232 [extracellular] + pmet_HMR_4673_REV [cytosol] → ADP [cytosol] + dUTP [cytosol]
   Genes: NME3

40. (arm)
   ADP + dUTP → pmet_HMR_4673  (cytosol)
   Genes: NME1-NME2 or NME3 or NME4 or NME7 or NME6 or NME1 or NME2

41. (No1)
   1.9841e-07 prot_Q13232 [extracellular] + pmet_HMR_4673 [cytosol] → ATP [cytosol] + dUDP [cytosol]
   Genes: NME3

42. (No2)
   1.9841e-07 prot_O00746 [extracellular] + pmet_HMR_4673 [cytosol] → ATP [cytosol] + dUDP [cytosol]
   Genes: NME4

43. (No3)
   1.9841e-07 prot_Q9Y5B8 [extracellular] + pmet_HMR_4673 [cytosol] → ATP [cytosol] + dUDP [cytosol]
   Genes: NME7

44. (No4)
   1.9841e-07 prot_O75414 [extracellular] + pmet_HMR_4673 [cytosol] → ATP [cytosol] + dUDP [cytosol]
   Genes: NME6

45. (No5)
   1.9841e-07 prot_P15531 [extracellular] + pmet_HMR_4673 [cytosol] → ATP [cytosol] + dUDP [cytosol]
   Genes: NME1

46. (No6)
   1.9841e-07 prot_P22392 [extracellular] + pmet_HMR_4673 [cytosol] → ATP [cytosol] + dUDP [cytosol]
   Genes: NME2

47. (arm)
   cytidine + dUTP → pmet_HMR_4676  (cytosol)
   Genes: UCK1 or UCK2 or UCKL1

48. (No1)
   8.6806e-05 prot_Q9HA47 [extracellular] + pmet_HMR_4676 [cytosol] → CMP [cytosol] + dUDP [cytosol] + H+ [cytosol]
   Genes: UCK1

49. (No2)
   8.6806e-05 prot_Q9BZX2 [extracellular] + pmet_HMR_4676 [cytosol] → CMP [cytosol] + dUDP [cytosol] + H+ [cytosol]
   Genes: UCK2

50. (No3)
   8.6806e-05 prot_Q9NWZ5 [extracellular] + pmet_HMR_4676 [cytosol] → CMP [cytosol] + dUDP [cytosol] + H+ [cytosol]
   Genes: UCKL1

51. (reversible) (No2)
   1.0522e-06 prot_O00746 [extracellular] + pmet_HMR_4673_REV [cytosol] → ADP [cytosol] + dUTP [cytosol]
   Genes: NME4

52. (reversible) (No3)
   1.0522e-06 prot_Q9Y5B8 [extracellular] + pmet_HMR_4673_REV [cytosol] → ADP [cytosol] + dUTP [cytosol]
   Genes: NME7

53. (reversible) (No4)
   1.0522e-06 prot_O75414 [extracellular] + pmet_HMR_4673_REV [cytosol] → ADP [cytosol] + dUTP [cytosol]
   Genes: NME6

54. (reversible) (No5)
   1.0522e-06 prot_P15531 [extracellular] + pmet_HMR_4673_REV [cytosol] → ADP [cytosol] + dUTP [cytosol]
   Genes: NME1

55. (reversible) (No6)
   1.0522e-06 prot_P22392 [extracellular] + pmet_HMR_4673_REV [cytosol] → ADP [cytosol] + dUTP [cytosol]
   Genes: NME2

56. (No2)
   8.6806e-05 prot_Q9BZX2 [extracellular] + pmet_HMR_5352 [cytosol] → dUDP [cytosol] + H+ [cytosol] + UMP [cytosol]
   Genes: UCK2

57. (No3)
   8.6806e-05 prot_Q9NWZ5 [extracellular] + pmet_HMR_5352 [cytosol] → dUDP [cytosol] + H+ [cytosol] + UMP [cytosol]
   Genes: UCKL1

58. HMR_4343, EC 2.4.2.9
   PRPP + uracil → PPi + UMP  (cytosol)
   Genes: UPRT

59. (reversible) (No1)
   H+ [cytosol] + NADPH [cytosol] + uracil [cytosol] + 0.00017361 prot_Q12882 [extracellular] → 5,6-Dihydrouracil [cytosol] + NADP+ [cytosol]
   Genes: DPYD

60. HMR_4346, EC 3.5.2.2
   5,6-Dihydrouracil + H2O → 3-ureidopropionate + H+  (cytosol)
   Genes: DPYSL2

61. (No1)
   5,6-Dihydrouracil [cytosol] + NADP+ [cytosol] + 0.00069444 prot_Q12882 [extracellular] → H+ [cytosol] + NADPH [cytosol] + uracil [cytosol]
   Genes: DPYD

62. (No2)
   9.6117e-07 prot_Q9H0P0 [extracellular] + pmet_HMR_3970 [cytosol] → Pi [cytosol] + uridine [cytosol]
   Genes: NT5C3A

63. (No3)
   2.8607e-07 prot_Q8TCD5 [extracellular] + pmet_HMR_3970 [cytosol] → Pi [cytosol] + uridine [cytosol]
   Genes: NT5C

64. (No4)
   9.6117e-07 prot_Q969T7 [extracellular] + pmet_HMR_3970 [cytosol] → Pi [cytosol] + uridine [cytosol]
   Genes: NT5C3B

65. (No5)
   2.8607e-07 prot_Q9NPB1 [extracellular] + pmet_HMR_3970 [cytosol] → Pi [cytosol] + uridine [cytosol]
   Genes: NT5M

66. (No1)
   2 ATP [cytosol] + glutamine [cytosol] + H2O [cytosol] + HCO3- [cytosol] + 2.2222e-07 prot_P27708 [extracellular] → 2 ADP [cytosol] + carbamoyl-phosphate [cytosol] + glutamate [cytosol] + 2 H+ [cytosol] + Pi [cytosol]
   Genes: CAD

67. (reversible) (No1)
   aspartate [cytosol] + carbamoyl-phosphate [cytosol] + 1.0443e-07 prot_P27708 [extracellular] → H+ [cytosol] + N-carbamoyl-L-aspartate [cytosol] + Pi [cytosol]
   Genes: CAD

68. (No1)
   H+ [cytosol] + N-carbamoyl-L-aspartate [cytosol] + Pi [cytosol] + 0.00011201 prot_P27708 [extracellular] → aspartate [cytosol] + carbamoyl-phosphate [cytosol]
   Genes: CAD

69. (reversible) (No1)
   H+ [cytosol] + N-carbamoyl-L-aspartate [cytosol] + 0.00011201 prot_P27708 [extracellular] → (S)-dihydroorotate [cytosol] + H2O [cytosol]
   Genes: CAD

70. (No1)
   (S)-dihydroorotate [cytosol] + H2O [cytosol] + 0.00014854 prot_P27708 [extracellular] → H+ [cytosol] + N-carbamoyl-L-aspartate [cytosol]
   Genes: CAD

71. (No1)
   (S)-dihydroorotate [cytosol] + ubiquinone [mitochondria] + 3.23e-06 prot_Q02127 [extracellular] → orotate [cytosol] + ubiquinol [mitochondria]
   Genes: DHODH

72. (reversible) (No1)
   orotate [cytosol] + PRPP [cytosol] + 2.572e-05 prot_P11172 [extracellular] → orotidine-5-phosphate [cytosol] + PPi [cytosol]
   Genes: UMPS

73. (No1)
   H+ [cytosol] + orotidine-5-phosphate [cytosol] + 3.4294e-05 prot_P11172 [extracellular] → CO2 [cytosol] + UMP [cytosol]
   Genes: UMPS

74. (No1)
   orotidine-5-phosphate [cytosol] + PPi [cytosol] + 3.4294e-05 prot_P11172 [extracellular] → orotate [cytosol] + PRPP [cytosol]
   Genes: UMPS

75. (reversible) (No1)
   orotate [cytosol] + ubiquinol [mitochondria] + 3.7037e-06 prot_Q02127 [extracellular] → (S)-dihydroorotate [cytosol] + ubiquinone [mitochondria]
   Genes: DHODH

76. (arm)
   H2O + UDP → pmet_HMR_4059  (endoplasmic reticulum)
   Genes: ENTPD2 or ENTPD1 or CANT1 or ENTPD5 or ENTPD8 or ENTPD4 or ENTPD6

77. (No1)
   3.4336e-06 prot_Q9Y5L3 [extracellular] + pmet_HMR_4059 [endoplasmic reticulum] → H+ [endoplasmic reticulum] + Pi [endoplasmic reticulum] + UMP [endoplasmic reticulum]
   Genes: ENTPD2

78. (No2)
   3.4336e-06 prot_P49961 [extracellular] + pmet_HMR_4059 [endoplasmic reticulum] → H+ [endoplasmic reticulum] + Pi [endoplasmic reticulum] + UMP [endoplasmic reticulum]
   Genes: ENTPD1

79. (No3)
   1.1671e-06 prot_Q8WVQ1 [extracellular] + pmet_HMR_4059 [endoplasmic reticulum] → H+ [endoplasmic reticulum] + Pi [endoplasmic reticulum] + UMP [endoplasmic reticulum]
   Genes: CANT1

80. (No4)
   7.2527e-08 prot_O75356 [extracellular] + pmet_HMR_4059 [endoplasmic reticulum] → H+ [endoplasmic reticulum] + Pi [endoplasmic reticulum] + UMP [endoplasmic reticulum]
   Genes: ENTPD5

81. (No5)
   3.4336e-06 prot_Q5MY95 [extracellular] + pmet_HMR_4059 [endoplasmic reticulum] → H+ [endoplasmic reticulum] + Pi [endoplasmic reticulum] + UMP [endoplasmic reticulum]
   Genes: ENTPD8

82. (No6)
   1.1671e-06 prot_Q9Y227 [extracellular] + pmet_HMR_4059 [endoplasmic reticulum] → H+ [endoplasmic reticulum] + Pi [endoplasmic reticulum] + UMP [endoplasmic reticulum]
   Genes: ENTPD4

83. (No7)
   1.1671e-06 prot_O75354 [extracellular] + pmet_HMR_4059 [endoplasmic reticulum] → H+ [endoplasmic reticulum] + Pi [endoplasmic reticulum] + UMP [endoplasmic reticulum]
   Genes: ENTPD6

84. (arm)
   H2O + UDP → pmet_HMR_4060  (extracellular)
   Genes: ENTPD2 or ENTPD1 or CANT1 or ENTPD5 or ENTPD8 or ENTPD4 or ENTPD6

85. (No1)
   3.4336e-06 prot_Q9Y5L3 + pmet_HMR_4060 → H+ + Pi + UMP  (extracellular)
   Genes: ENTPD2

86. (No2)
   3.4336e-06 prot_P49961 + pmet_HMR_4060 → H+ + Pi + UMP  (extracellular)
   Genes: ENTPD1

87. (No3)
   1.1671e-06 prot_Q8WVQ1 + pmet_HMR_4060 → H+ + Pi + UMP  (extracellular)
   Genes: CANT1

88. (No4)
   7.2527e-08 prot_O75356 + pmet_HMR_4060 → H+ + Pi + UMP  (extracellular)
   Genes: ENTPD5

89. (No5)
   3.4336e-06 prot_Q5MY95 + pmet_HMR_4060 → H+ + Pi + UMP  (extracellular)
   Genes: ENTPD8

90. (No6)
   1.1671e-06 prot_Q9Y227 + pmet_HMR_4060 → H+ + Pi + UMP  (extracellular)
   Genes: ENTPD4

91. (No7)
   1.1671e-06 prot_O75354 + pmet_HMR_4060 → H+ + Pi + UMP  (extracellular)
   Genes: ENTPD6

92. (No1)
   H2O [cytosol] + UDP-glucose [cytosol] + 2.8637e-06 prot_O95848 [extracellular] → glucose-1-phosphate [cytosol] + 2 H+ [cytosol] + UMP [cytosol]
   Genes: NUDT14

93. (arm)
   CMP + H2O → pmet_HMR_4177  (cytosol)
   Genes: NT5C2 or NT5C3A or NT5C or NT5C3B or RBAK or NT5M

94. (No1)
   9.6117e-07 prot_P49902 [extracellular] + pmet_HMR_4177 [cytosol] → cytidine [cytosol] + Pi [cytosol]
   Genes: NT5C2

95. (arm)
   cytidine + GTP → pmet_HMR_4182  (cytosol)
   Genes: FAM20B or FN3KRP or NOL9

96. (No1)
   pmet_HMR_4182 [cytosol] + 8.6806e-05 prot_O75063 [extracellular] → CMP [cytosol] + GDP [cytosol] + H+ [cytosol]
   Genes: FAM20B

97. (No2)
   pmet_HMR_4182 [cytosol] + 8.6806e-05 prot_Q9HA64 [extracellular] → CMP [cytosol] + GDP [cytosol] + H+ [cytosol]
   Genes: FN3KRP

98. (No3)
   pmet_HMR_4182 [cytosol] + 8.6806e-05 prot_Q5SY16 [extracellular] → CMP [cytosol] + GDP [cytosol] + H+ [cytosol]
   Genes: NOL9

99. (No2)
   9.6117e-07 prot_Q9H0P0 [extracellular] + pmet_HMR_4177 [cytosol] → cytidine [cytosol] + Pi [cytosol]
   Genes: NT5C3A

100. (No3)
   2.8607e-07 prot_Q8TCD5 [extracellular] + pmet_HMR_4177 [cytosol] → cytidine [cytosol] + Pi [cytosol]
   Genes: NT5C

101. (No4)
   9.6117e-07 prot_Q969T7 [extracellular] + pmet_HMR_4177 [cytosol] → cytidine [cytosol] + Pi [cytosol]
   Genes: NT5C3B

102. (No5)
   2.8607e-07 prot_Q9NYW8 [extracellular] + pmet_HMR_4177 [cytosol] → cytidine [cytosol] + Pi [cytosol]
   Genes: RBAK

103. (No6)
   2.8607e-07 prot_Q9NPB1 [extracellular] + pmet_HMR_4177 [cytosol] → cytidine [cytosol] + Pi [cytosol]
   Genes: NT5M

104. (arm)
   CMP + H2O → pmet_HMR_4179  (extracellular)
   Genes: NT5C2 or NT5C3A or NT5C or NT5C3B or RBAK or NT5M

105. (No1)
   9.6117e-07 prot_P49902 + pmet_HMR_4179 → cytidine + Pi  (extracellular)
   Genes: NT5C2

106. (No2)
   9.6117e-07 prot_Q9H0P0 + pmet_HMR_4179 → cytidine + Pi  (extracellular)
   Genes: NT5C3A

107. (No3)
   2.8607e-07 prot_Q8TCD5 + pmet_HMR_4179 → cytidine + Pi  (extracellular)
   Genes: NT5C

108. (No4)
   9.6117e-07 prot_Q969T7 + pmet_HMR_4179 → cytidine + Pi  (extracellular)
   Genes: NT5C3B

109. (No5)
   2.8607e-07 prot_Q9NYW8 + pmet_HMR_4179 → cytidine + Pi  (extracellular)
   Genes: RBAK

110. (No6)
   2.8607e-07 prot_Q9NPB1 + pmet_HMR_4179 → cytidine + Pi  (extracellular)
   Genes: NT5M

111. (arm)
   CTP + H2O → pmet_HMR_4192  (extracellular)
   Genes: ENTPD1 or ENTPD8

112. (No1)
   2.0949e-07 prot_P49961 + pmet_HMR_4192 → CDP + H+ + Pi  (extracellular)
   Genes: ENTPD1

113. (arm)
   CDP + H2O → pmet_HMR_4183  (extracellular)
   Genes: ENTPD1 or ENTPD8

114. (No1)
   2.0949e-07 prot_P49961 + pmet_HMR_4183 → CMP + H+ + Pi  (extracellular)
   Genes: ENTPD1

115. (No2)
   2.0949e-07 prot_Q5MY95 + pmet_HMR_4183 → CMP + H+ + Pi  (extracellular)
   Genes: ENTPD8

116. (No2)
   2.0949e-07 prot_Q5MY95 + pmet_HMR_4192 → CDP + H+ + Pi  (extracellular)
   Genes: ENTPD8

117. (No1)
   H2O + UTP + 2.924e-06 prot_Q9BY32 → H+ + PPi + UMP  (extracellular)
   Genes: ITPA

118. (No1)
   H+ [mitochondria] + NADH [mitochondria] + thymine [mitochondria] + 0.00024958 prot_Q12882 [extracellular] → dihydrothymine [mitochondria] + NAD+ [mitochondria]
   Genes: DPYD

119. (arm)
   thioredoxin + UTP → pmet_HMR_6622  (nucleus)
   Genes: (TXN2 or TXN) and RRM2B and RRM1 and RRM2

120. (No1)
   0.00095785 prot_Q99757 [extracellular] + pmet_HMR_6622 [nucleus] → dUTP [nucleus] + H2O [nucleus] + oxidized thioredoxin [nucleus]
   Genes: TXN2

121. (No2)
   0.00095785 prot_P10599 [extracellular] + 0.00095785 prot_P23921 [extracellular] + 0.00095785 prot_P31350 [extracellular] + 0.00095785 prot_Q7LG56 [extracellular] + pmet_HMR_6622 [nucleus] → dUTP [nucleus] + H2O [nucleus] + oxidized thioredoxin [nucleus]
   Genes: TXN and RRM2B and RRM1 and RRM2

122. (No1)
   deoxyuridine [mitochondria] + dGTP [mitochondria] + 5.2411e-05 prot_O00142 [extracellular] → dGDP [mitochondria] + dUMP [mitochondria] + H+ [mitochondria]
   Genes: TK2

123. (reversible) (arm)
   ATP + UDP → pmet_HMR_4006_REV  (cytosol)
   Genes: NME1-NME2 or NME3 or NME4 or NME7 or NME6 or NME1 or NME2

124. (reversible) (No1)
   1.0522e-06 prot_Q13232 [extracellular] + pmet_HMR_4006_REV [cytosol] → ADP [cytosol] + UTP [cytosol]
   Genes: NME3

125. (arm)
   ADP + UTP → pmet_HMR_4006  (cytosol)
   Genes: NME1-NME2 or NME3 or NME4 or NME7 or NME6 or NME1 or NME2

126. (No1)
   1.9841e-07 prot_Q13232 [extracellular] + pmet_HMR_4006 [cytosol] → ATP [cytosol] + UDP [cytosol]
   Genes: NME3

127. (No2)
   1.9841e-07 prot_O00746 [extracellular] + pmet_HMR_4006 [cytosol] → ATP [cytosol] + UDP [cytosol]
   Genes: NME4

128. (No3)
   1.9841e-07 prot_Q9Y5B8 [extracellular] + pmet_HMR_4006 [cytosol] → ATP [cytosol] + UDP [cytosol]
   Genes: NME7

129. (No4)
   1.9841e-07 prot_O75414 [extracellular] + pmet_HMR_4006 [cytosol] → ATP [cytosol] + UDP [cytosol]
   Genes: NME6

130. (No5)
   1.9841e-07 prot_P15531 [extracellular] + pmet_HMR_4006 [cytosol] → ATP [cytosol] + UDP [cytosol]
   Genes: NME1

131. (No6)
   1.9841e-07 prot_P22392 [extracellular] + pmet_HMR_4006 [cytosol] → ATP [cytosol] + UDP [cytosol]
   Genes: NME2

132. (arm)
   ATP + NH3 + UTP → pmet_HMR_4032  (cytosol)
   Genes: CTPS2 or CTPS1

133. (No1)
   pmet_HMR_4032 [cytosol] + 1.9841e-05 prot_Q9NRF8 [extracellular] → ADP [cytosol] + CTP [cytosol] + H+ [cytosol] + Pi [cytosol]
   Genes: CTPS2

134. (arm)
   ADP + CTP → pmet_HMR_4028  (cytosol)
   Genes: NME1-NME2 or NME3 or NME4 or NME7 or NME6 or NME1 or NME2

135. (No1)
   1.213e-06 prot_Q13232 [extracellular] + pmet_HMR_4028 [cytosol] → ATP [cytosol] + CDP [cytosol]
   Genes: NME3

136. (reversible) (arm)
   ATP + CDP → pmet_HMR_4028_REV  (cytosol)
   Genes: NME1-NME2 or NME3 or NME4 or NME7 or NME6 or NME1 or NME2

137. (reversible) (No1)
   1.0522e-06 prot_Q13232 [extracellular] + pmet_HMR_4028_REV [cytosol] → ADP [cytosol] + CTP [cytosol]
   Genes: NME3

138. (reversible) (No2)
   1.0522e-06 prot_O00746 [extracellular] + pmet_HMR_4028_REV [cytosol] → ADP [cytosol] + CTP [cytosol]
   Genes: NME4

139. (reversible) (No3)
   1.0522e-06 prot_Q9Y5B8 [extracellular] + pmet_HMR_4028_REV [cytosol] → ADP [cytosol] + CTP [cytosol]
   Genes: NME7

140. (reversible) (No4)
   1.0522e-06 prot_O75414 [extracellular] + pmet_HMR_4028_REV [cytosol] → ADP [cytosol] + CTP [cytosol]
   Genes: NME6

141. (reversible) (No5)
   1.0522e-06 prot_P15531 [extracellular] + pmet_HMR_4028_REV [cytosol] → ADP [cytosol] + CTP [cytosol]
   Genes: NME1

142. (reversible) (No6)
   1.0522e-06 prot_P22392 [extracellular] + pmet_HMR_4028_REV [cytosol] → ADP [cytosol] + CTP [cytosol]
   Genes: NME2

143. (No2)
   1.213e-06 prot_O00746 [extracellular] + pmet_HMR_4028 [cytosol] → ATP [cytosol] + CDP [cytosol]
   Genes: NME4

144. (No3)
   1.213e-06 prot_Q9Y5B8 [extracellular] + pmet_HMR_4028 [cytosol] → ATP [cytosol] + CDP [cytosol]
   Genes: NME7

145. (No4)
   1.213e-06 prot_O75414 [extracellular] + pmet_HMR_4028 [cytosol] → ATP [cytosol] + CDP [cytosol]
   Genes: NME6

146. (No5)
   1.213e-06 prot_P15531 [extracellular] + pmet_HMR_4028 [cytosol] → ATP [cytosol] + CDP [cytosol]
   Genes: NME1

147. (No6)
   1.213e-06 prot_P22392 [extracellular] + pmet_HMR_4028 [cytosol] → ATP [cytosol] + CDP [cytosol]
   Genes: NME2

148. (No2)
   pmet_HMR_4032 [cytosol] + 1.9841e-05 prot_P17812 [extracellular] → ADP [cytosol] + CTP [cytosol] + H+ [cytosol] + Pi [cytosol]
   Genes: CTPS1

149. (arm)
   ATP + glutamine + H2O + UTP → pmet_HMR_4194  (cytosol)
   Genes: CTPS2 or CTPS1

150. (No1)
   1.9841e-05 prot_Q9NRF8 [extracellular] + pmet_HMR_4194 [cytosol] → ADP [cytosol] + CTP [cytosol] + glutamate [cytosol] + 2 H+ [cytosol] + Pi [cytosol]
   Genes: CTPS2

151. (No2)
   1.9841e-05 prot_P17812 [extracellular] + pmet_HMR_4194 [cytosol] → ADP [cytosol] + CTP [cytosol] + glutamate [cytosol] + 2 H+ [cytosol] + Pi [cytosol]
   Genes: CTPS1

Subsystem: Pyrimidine metabolism